One subsystem of AGORA 1.03 Kallipyga massiliensis ph2, a genome-scale metabolic model of Kallipyga massiliensis ph2: 109 reactions and 5 genes.

reaction | equation | compartment | EC | gene rule | PMID
3-hydroxyacyl-[acyl-carrier-protein] dehydratase (n-C12:1) | (R)-3-hydroxy-cis-dodec-5-enoyl-[acyl-carrier protein] → H2O + trans-3-cis-5-dodecenoyl-[acyl-carrier protein] | cytosol | 4.2.1.61 | - | -
enoyl-[acyl-carrier-protein] reductase (NADH) (n-C12:1) | H+ + NADH + trans-3-cis-5-dodecenoyl-[acyl-carrier protein] → cis-dodec-5-enoyl-[acyl-carrier protein] (n-C12:1) + NAD+ | cytosol | 1.3.1.9 | - | -
3-oxoacyl-[acyl-carrier-protein] synthase (n-C14:1) | cis-dodec-5-enoyl-[acyl-carrier protein] (n-C12:1) + H+ + Malonyl-[acyl-carrier protein] → 3-oxo-cis-myristol-7-eoyl-[acyl-carrier protein] + acyl carrier protein + CO2 | cytosol | 2.3.1.41 | - | -
acyl-[acyl-carrier-protein] synthetase  (n-C18:0) | acyl carrier protein + ATP + octadecanoate (n-C18:0) → AMP + Octadecanoyl-ACP (n-C18:0ACP) + Diphosphate | cytosol | 6.2.1.20 | - | -
acyl-[acyl-carrier-protein] synthetase  (n-C12:0) | acyl carrier protein + ATP + laurate → AMP + Dodecanoyl-ACP (n-C12:0ACP) + Diphosphate | cytosol | 6.2.1. | - | -
3-oxoacyl-[acyl-carrier-protein] synthase (n-C14:0) | Dodecanoyl-ACP (n-C12:0ACP) + H+ + Malonyl-[acyl-carrier protein] → 3-Oxotetradecanoyl-[acyl-carrier protein] + acyl carrier protein + CO2 | cytosol | 2.3.1.86 | - | -
3-oxoacyl-[acyl-carrier-protein] reductase (n-C14:0) | 3-Oxotetradecanoyl-[acyl-carrier protein] + H+ + NADPH ⇌ (R)-3-Hydroxytetradecanoyl-[acyl-carrier protein] + NADP+ | cytosol | 1.1.1.100, 2.3.1.-, 2.3.1.85 | g.206992.CDS.1184 or g.206992.CDS.1275 | -
3-hydroxyacyl-[acyl-carrier-protein] dehydratase (n-C14:0) | (R)-3-Hydroxytetradecanoyl-[acyl-carrier protein] → H2O + trans-Tetradec-2-enoyl-[acyl-carrier protein] | cytosol | 2.3.1.-, 2.3.1.85, 2.3.1.86 | - | -
enoyl-[acyl-carrier-protein] reductase (NADH) (n-C14:0) | H+ + NADH + trans-Tetradec-2-enoyl-[acyl-carrier protein] → Myristoyl-ACP (n-C14:0ACP) + NAD+ | cytosol | 2.3.1.- | - | -
3-oxoacyl-[acyl-carrier-protein] synthase (n-C16:0) | H+ + Malonyl-[acyl-carrier protein] + Myristoyl-ACP (n-C14:0ACP) → 3-Oxohexadecanoyl-[acyl-carrier protein] + acyl carrier protein + CO2 | cytosol | 2.3.1.86 | - | -
3-oxoacyl-[acyl-carrier-protein] reductase (n-C16:0) | 3-Oxohexadecanoyl-[acyl-carrier protein] + H+ + NADPH ⇌ R-3-hydroxypalmitoyl-[acyl-carrier protein] + NADP+ | cytosol | 1.1.1.100, 2.3.1.-, 2.3.1.85 | g.206992.CDS.1275 or g.206992.CDS.1184 | -
3-hydroxyacyl-[acyl-carrier-protein] dehydratase (n-C16:0) | R-3-hydroxypalmitoyl-[acyl-carrier protein] → H2O + trans-Hexadec-2-enoyl-[acyl-carrier protein] | cytosol | 2.3.1.-, 2.3.1.85, 2.3.1.86 | - | -
enoyl-[acyl-carrier-protein] reductase (NADH) (n-C16:0) | H+ + NADH + trans-Hexadec-2-enoyl-[acyl-carrier protein] → NAD+ + Palmitoyl-ACP (n-C16:0ACP) | cytosol | 1.3.1.9 | - | -
3-oxoacyl-[acyl-carrier-protein] synthase (n-C18:0) | H+ + Malonyl-[acyl-carrier protein] + Palmitoyl-ACP (n-C16:0ACP) → 3-Oxooctadecanoyl-[acyl-carrier protein] + acyl carrier protein + CO2 | cytosol | 2.3.1.41 | - | -
3-oxoacyl-[acyl-carrier-protein] reductase (n-C18:0) | 3-Oxooctadecanoyl-[acyl-carrier protein] + H+ + NADPH ⇌ (R)-3-Hydroxyoctadecanoyl-[acyl-carrier protein] + NADP+ | cytosol | 1.1.1.100 | g.206992.CDS.1184 or g.206992.CDS.1275 | -
3-hydroxyacyl-[acyl-carrier-protein] dehydratase (n-C18:0) | (R)-3-Hydroxyoctadecanoyl-[acyl-carrier protein] → H2O + trans-octadec-2-enoyl-[acyl-carrier protein] | cytosol | 2.3.1.-, 4.2.1.-, 4.2.1.61 | - | -
enoyl-[acyl-carrier-protein] reductase (NADH) (n-C18:0) | H+ + NADH + trans-octadec-2-enoyl-[acyl-carrier protein] → NAD+ + Octadecanoyl-ACP (n-C18:0ACP) | cytosol | 1.3.1.9 | - | -
3-hydroxyacyl-[acyl-carrier-protein] dehydratase (n-C14:1) | (R)-3-hydroxy-cis-myristol-7-eoyl-[acyl-carrier protein] → H2O + trans-3-cis-7-myristoleoyl-[acyl-carrier protein] | cytosol | 4.2.1.61 | - | -
enoyl-[acyl-carrier-protein] reductase (NADH) (n-C14:1) | H+ + NADH + trans-3-cis-7-myristoleoyl-[acyl-carrier protein] → NAD+ + cis-tetradec-7-enoyl-[acyl-carrier protein] (n-C14:1) | cytosol | 1.3.1.9 | - | -
3-oxoacyl-[acyl-carrier-protein] synthase (n-C16:1) | H+ + Malonyl-[acyl-carrier protein] + cis-tetradec-7-enoyl-[acyl-carrier protein] (n-C14:1) → 3-oxo-cis-palm-9-eoyl-[acyl-carrier protein] + acyl carrier protein + CO2 | cytosol | 2.3.1.41 | - | -
3-hydroxyacyl-[acyl-carrier-protein] dehydratase (n-C16:1) | (R)-3-hydroxy-cis-palm-9-eoyl-[acyl-carrier protein] → H2O + trans-3-cis-9-palmitoleoyl-[acyl-carrier protein] | cytosol | 4.2.1.61 | - | -
enoyl-[acyl-carrier-protein] reductase (NADH) (n-C16:1) | H+ + NADH + trans-3-cis-9-palmitoleoyl-[acyl-carrier protein] → cis-hexadec-9-enoyl-[acyl-carrier protein] (n-C16:1) + NAD+ | cytosol | 1.3.1.9 | - | -
3-oxoacyl-[acyl-carrier-protein] synthase (n-C18:1) | H+ + cis-hexadec-9-enoyl-[acyl-carrier protein] (n-C16:1) + Malonyl-[acyl-carrier protein] → 3-oxo-cis-vacc-11-enoyl-[acyl-carrier protein] + acyl carrier protein + CO2 | cytosol | 2.3.1.179 | - | -
3-hydroxyacyl-[acyl-carrier-protein] dehydratase (n-C18:1) | (R)-3-hydroxy-cis-vacc-11-enoyl-[acyl-carrier protein] → H2O + trans-3-cis-11-vacceoyl-[acyl-carrier protein] | cytosol | 4.2.1.61 | - | -
enoyl-[acyl-carrier-protein] reductase (NADH) (n-C18:1) | H+ + NADH + trans-3-cis-11-vacceoyl-[acyl-carrier protein] → NAD+ + cis-octadec-11-enoyl-[acyl-carrier protein] (n-C18:1) | cytosol | 1.3.1.9 | - | -
10-methyl-3-oxo-undecanoyl-ACPNADP+ oxidoreductase | 10-methyl-3-oxo-undecanoyl-ACP + H+ + NADPH ⇌ 10-methyl-3-hydroxy-undecanoyl-ACP + NADP+ | cytosol | - | g.206992.CDS.1275 or g.206992.CDS.1184 | -
12-methyl-3-oxo-tridecanoyl-ACPNADP+ oxidoreductase | 12-methyl-3-oxo-tridecanoyl-ACP + H+ + NADPH ⇌ 12-methyl-3-hydroxy-tridecanoyl-ACP + NADP+ | cytosol | - | g.206992.CDS.1275 or g.206992.CDS.1184 | -
14-methyl-3-oxo-pentadecanoyl-ACPNADP+ oxidoreductase | 14-methyl-3-oxo-pentadecanoyl-ACP + H+ + NADPH ⇌ 14-methyl-3-hydroxy-pentadecanoyl-ACP + NADP+ | cytosol | - | g.206992.CDS.1184 or g.206992.CDS.1275 | -
3-oxoacyl-[acyl-carrier-protein] reductase (n-C4:0) | Acetoacetyl-ACP + H+ + NADPH ⇌ (3R)-3-Hydroxyacyl-[acyl-carrier protein] + NADP+ | cytosol | 1.1.1.100 | g.206992.CDS.1275 or g.206992.CDS.1184 | -
3-hydroxyacyl-[acyl-carrier-protein] dehydratase (n-C4:0) | (3R)-3-Hydroxyacyl-[acyl-carrier protein] → But-2-enoyl-[acyl-carrier protein] + H2O | cytosol | 4.2.1.58 | - | -
enoyl-[acyl-carrier-protein] reductase (NADH) (n-C4:0) | But-2-enoyl-[acyl-carrier protein] + H+ + NADH → Butyryl-ACP (n-C4:0ACP) + NAD+ | cytosol | 2.3.1.- | - | -
3-oxoacyl-[acyl-carrier-protein] synthase (n-C6:0) | Butyryl-ACP (n-C4:0ACP) + H+ + Malonyl-[acyl-carrier protein] → 3-Oxohexanoyl-[acyl-carrier protein] + acyl carrier protein + CO2 | cytosol | 2.3.1.86 | - | -
3-oxoacyl-[acyl-carrier-protein] reductase (n-C6:0) | 3-Oxohexanoyl-[acyl-carrier protein] + H+ + NADPH ⇌ (R)-3-Hydroxyhexanoyl-[acyl-carrier protein] + NADP+ | cytosol | 1.1.1.100, 2.3.1.-, 2.3.1.85 | g.206992.CDS.1275 or g.206992.CDS.1184 | -
3-hydroxyacyl-[acyl-carrier-protein] dehydratase (n-C6:0) | (R)-3-Hydroxyhexanoyl-[acyl-carrier protein] → H2O + trans-Hex-2-enoyl-[acyl-carrier protein] | cytosol | 2.3.1.-, 2.3.1.85, 2.3.1.86 | - | -
enoyl-[acyl-carrier-protein] reductase (NADH) (n-C6:0) | H+ + NADH + trans-Hex-2-enoyl-[acyl-carrier protein] → Hexanoyl-ACP (n-C6:0ACP) + NAD+ | cytosol | 2.3.1.- | - | -
3-oxoacyl-[acyl-carrier-protein] synthase (n-C8:0) | H+ + Hexanoyl-ACP (n-C6:0ACP) + Malonyl-[acyl-carrier protein] → 3-Oxooctanoyl-[acyl-carrier protein] + acyl carrier protein + CO2 | cytosol | 2.3.1.86 | - | -
3-oxoacyl-[acyl-carrier-protein] reductase (n-C8:0) | 3-Oxooctanoyl-[acyl-carrier protein] + H+ + NADPH ⇌ (R)-3-Hydroxyoctanoyl-[acyl-carrier protein] + NADP+ | cytosol | 1.1.1.100, 2.3.1.-, 2.3.1.85 | g.206992.CDS.1275 or g.206992.CDS.1184 | -
3-hydroxyacyl-[acyl-carrier-protein] dehydratase (n-C8:0) | (R)-3-Hydroxyoctanoyl-[acyl-carrier protein] → H2O + trans-Oct-2-enoyl-[acyl-carrier protein] | cytosol | 2.3.1.-, 2.3.1.85, 2.3.1.86 | - | -
enoyl-[acyl-carrier-protein] reductase (NADH) (n-C8:0) | H+ + NADH + trans-Oct-2-enoyl-[acyl-carrier protein] → NAD+ + Octanoyl-ACP (n-C8:0ACP) | cytosol | 2.3.1.- | - | -
3-oxoacyl-[acyl-carrier-protein] synthase (n-C10:0) | H+ + Malonyl-[acyl-carrier protein] + Octanoyl-ACP (n-C8:0ACP) → 3-Oxodecanoyl-[acyl-carrier protein] + acyl carrier protein + CO2 | cytosol | 2.3.1.86 | - | -
3-oxoacyl-[acyl-carrier-protein] reductase (n-C10:0) | 3-Oxodecanoyl-[acyl-carrier protein] + H+ + NADPH ⇌ (R)-3-Hydroxydecanoyl-[acyl-carrier protein] + NADP+ | cytosol | 1.1.1.100, 2.3.1.-, 2.3.1.85 | g.206992.CDS.1275 or g.206992.CDS.1184 | -
3-hydroxyacyl-[acyl-carrier-protein] dehydratase (n-C10:0) | (R)-3-Hydroxydecanoyl-[acyl-carrier protein] → H2O + trans-Dec-2-enoyl-[acyl-carrier protein] | cytosol | 2.3.1.-, 2.3.1.85, 2.3.1.86 | - | -
enoyl-[acyl-carrier-protein] reductase (NADH) (n-C10:0) | H+ + NADH + trans-Dec-2-enoyl-[acyl-carrier protein] → Decanoyl-ACP (n-C10:0ACP) + NAD+ | cytosol | 2.3.1.- | - | -
3-oxoacyl-[acyl-carrier-protein] synthase (n-C12:0) | Decanoyl-ACP (n-C10:0ACP) + H+ + Malonyl-[acyl-carrier protein] → 3-Oxododecanoyl-[acyl-carrier protein] + acyl carrier protein + CO2 | cytosol | 2.3.1.86 | - | -
3-oxoacyl-[acyl-carrier-protein] reductase (n-C12:0) | 3-Oxododecanoyl-[acyl-carrier protein] + H+ + NADPH ⇌ (R)-3-Hydroxydodecanoyl-[acyl-carrier protein] + NADP+ | cytosol | 1.1.1.100, 2.3.1.-, 2.3.1.85 | g.206992.CDS.1275 or g.206992.CDS.1184 | -
3-hydroxyacyl-[acyl-carrier-protein] dehydratase (n-C12:0) | (R)-3-Hydroxydodecanoyl-[acyl-carrier protein] → H2O + trans-Dodec-2-enoyl-[acyl-carrier protein] | cytosol | 2.3.1.-, 2.3.1.85, 2.3.1.86 | - | -
enoyl-[acyl-carrier-protein] reductase (NADH) (n-C12:0) | H+ + NADH + trans-Dodec-2-enoyl-[acyl-carrier protein] → Dodecanoyl-ACP (n-C12:0ACP) + NAD+ | cytosol | 2.3.1.- | - | -
4-methyl-3-oxo-pentanoyl-ACPNADP+ oxidoreductase | 4-methyl-3-oxo-pentanoyl-ACP + H+ + NADPH ⇌ 4-methyl-3-hydroxy-pentanoyl-ACP + NADP+ | cytosol | - | g.206992.CDS.1184 or g.206992.CDS.1275 | -
6-methyl-3-oxo-heptanoyl-ACPNADP+ oxidoreductase | 6-methyl-3-oxo-heptanoyl-ACP + H+ + NADPH ⇌ 6-methyl-3-hydroxy-heptanoyl-ACP + NADP+ | cytosol | - | g.206992.CDS.1275 or g.206992.CDS.1184 | -
8-methyl-3-oxo-nonanoyl-ACPNADP+ oxidoreductase | 8-methyl-3-oxo-nonanoyl-ACP + H+ + NADPH ⇌ 8-methyl-3-hydroxy-nonanoyl-ACP + NADP+ | cytosol | - | g.206992.CDS.1184 or g.206992.CDS.1275 | -
3-oxoacyl-[acyl-carrier-protein] synthase (n-C12:1) | cis-dec-3-enoyl-[acyl-carrier protein] (n-C10:1) + H+ + Malonyl-[acyl-carrier protein] → 3-oxo-cis-dodec-5-enoyl-[acyl-carrier protein] + acyl carrier protein + CO2 | cytosol | 2.3.1.41 | - | -
3-methylbutanoyl-ACPmalonyl-[acyl-carrier-protein] C-acyltransferase (decarboxylating) | 3-methylbutanoyl-ACP,isovaleryl-ACP + H+ + Malonyl-[acyl-carrier protein] → 5-methyl-3-oxo-hexanoyl-ACP + acyl carrier protein + CO2 | cytosol | - | unknown gene | -
5-methyl-3-oxo-hexanoyl-ACPNADP+ oxidoreductase | 5-methyl-3-oxo-hexanoyl-ACP + H+ + NADPH ⇌ 5-methyl-3-hydroxy-hexanoyl-ACP + NADP+ | cytosol | - | g.206992.CDS.1184 or g.206992.CDS.1275 | -
5-methyl-3-hydroxy-hexanoyl-ACP hydro-lyase | 5-methyl-3-hydroxy-hexanoyl-ACP → 5-methyl-trans-hex-2-enoyl-ACP + H2O | cytosol | - | unknown gene | -
5mthex2eACP[c][e]:nad[c]P+ oxidoreductase (A-specific) | 5-methyl-trans-hex-2-enoyl-ACP + H+ + NADPH → 5-methyl-hexanoyl-ACP + NADP+ | cytosol | - | unknown gene | -
5-methyl-hexanoyl-ACPmalonyl-[acyl-carrier-protein] C-acyltransferase (decarboxylating) | 5-methyl-hexanoyl-ACP + H+ + Malonyl-[acyl-carrier protein] → 7-methyl-3-oxo-octanoyl-ACP + acyl carrier protein + CO2 | cytosol | - | unknown gene | -
7-methyl-3-oxo-octanoyl-ACPNADP+ oxidoreductase | 7-methyl-3-oxo-octanoyl-ACP + H+ + NADPH ⇌ 7-methyl-3-hydroxy-octanoyl-ACP + NADP+ | cytosol | - | g.206992.CDS.1275 or g.206992.CDS.1184 | -
7-methyl-3-hydroxy-octanoyl-ACP hydro-lyase | 7-methyl-3-hydroxy-octanoyl-ACP → 7-methyl-trans-oct-2-enoyl-ACP + H2O | cytosol | - | unknown gene | -
7mtoct2eACP[c][e]:nad[c]P+ oxidoreductase (A-specific) | 7-methyl-trans-oct-2-enoyl-ACP + H+ + NADPH → 7-methyl-octanoyl-ACP + NADP+ | cytosol | - | unknown gene | -
7-methyl-octanoyl-ACPmalonyl-[acyl-carrier-protein] C-acyltransferase (decarboxylating) | 7-methyl-octanoyl-ACP + H+ + Malonyl-[acyl-carrier protein] → 9-methyl-3-oxo-decanoyl-ACP + acyl carrier protein + CO2 | cytosol | - | unknown gene | -
9-methyl-3-oxo-decanoyl-ACPNADP+ oxidoreductase | 9-methyl-3-oxo-decanoyl-ACP + H+ + NADPH ⇌ 9-methyl-3-hydroxy-decanoyl-ACP + NADP+ | cytosol | - | g.206992.CDS.1275 or g.206992.CDS.1184 | -
9-methyl-3-hydroxy-decanoyl-ACP hydro-lyase | 9-methyl-3-hydroxy-decanoyl-ACP → 9-methyl-trans-dec-2-enoyl-ACP + H2O | cytosol | - | unknown gene | -
9-methyl-trans-dec-2-enoyl-ACPNAD+ oxidoreductase (A-specific) | 9-methyl-trans-dec-2-enoyl-ACP + H+ + NADH → 9-methyl-decanoyl-ACP + NAD+ | cytosol | - | unknown gene | -
9-methyl-decanoyl-ACPmalonyl-[acyl-carrier-protein] C-acyltransferase (decarboxylating) | 9-methyl-decanoyl-ACP + H+ + Malonyl-[acyl-carrier protein] → 11-methyl-3-oxo-dodecanoyl-ACP + acyl carrier protein + CO2 | cytosol | - | unknown gene | -
11-methyl-3-oxo-dodecanoyl-ACPNADP+ oxidoreductase | 11-methyl-3-oxo-dodecanoyl-ACP + H+ + NADPH ⇌ 11-methyl-3-hydroxy-dodecanoyl-ACP + NADP+ | cytosol | - | g.206992.CDS.1275 or g.206992.CDS.1184 | -
11-methyl-3-hydroxy-dodecanoyl-ACP hydro-lyase | 11-methyl-3-hydroxy-dodecanoyl-ACP → 11-methyl-trans-dodec-2-enoyl-ACP + H2O | cytosol | - | unknown gene | -
11-methyl-trans-dodec-2-enoyl-ACPNAD+ oxidoreductase (A-specific) | 11-methyl-trans-dodec-2-enoyl-ACP + H+ + NADH → 11-methyl-dodecanoyl-ACP + NAD+ | cytosol | - | unknown gene | -
11-methyl-dodecanoyl-ACPmalonyl-[acyl-carrier-protein] C-acyltransferase (decarboxylating) | 11-methyl-dodecanoyl-ACP + H+ + Malonyl-[acyl-carrier protein] → 13-methyl-3-oxo-tetra-decanoyl-ACP + acyl carrier protein + CO2 | cytosol | - | unknown gene | -
13-methyl-3-oxo-tetra-decanoyl-ACPNADP+ oxidoreductase | 13-methyl-3-oxo-tetra-decanoyl-ACP + H+ + NADPH ⇌ 13-methyl-3-hydroxy-tetra-decanoyl-ACP + NADP+ | cytosol | - | g.206992.CDS.1275 or g.206992.CDS.1184 | -
13-methyl-3-hydroxy-tetra-decanoyl-ACP hydro-lyase | 13-methyl-3-hydroxy-tetra-decanoyl-ACP → 13-methyl-trans-tetra-dec-2-enoyl-ACP + H2O | cytosol | - | unknown gene | -
13-methyl-trans-tetra-dec-2-enoyl-ACPNAD+ oxidoreductase (A-specific) | 13-methyl-trans-tetra-dec-2-enoyl-ACP + H+ + NADH → 13-methyl-tetra-decanoyl-ACP + NAD+ | cytosol | - | unknown gene | -
13-methyl-tetra-decanoyl-ACPmalonyl-[acyl-carrier-protein] C-acyltransferase (decarboxylating) | 13-methyl-tetra-decanoyl-ACP + H+ + Malonyl-[acyl-carrier protein] → 15-methyl-3-oxo-hexa-decanoyl-ACP + acyl carrier protein + CO2 | cytosol | - | unknown gene | -
15-methyl-3-oxo-hexa-decanoyl-ACPNADP+ oxidoreductase | 15-methyl-3-oxo-hexa-decanoyl-ACP + H+ + NADPH ⇌ 15-methyl-3-hydroxy-hexa-decanoyl-ACP + NADP+ | cytosol | - | g.206992.CDS.1275 or g.206992.CDS.1184 | -
15-methyl-3-hydroxy-hexa-decanoyl-ACP hydro-lyase | 15-methyl-3-hydroxy-hexa-decanoyl-ACP → 15-methyl-trans-hexa-dec-2-enoyl-ACP + H2O | cytosol | - | unknown gene | -
15mtpalm2eACP[c][e]:nad[c]P+ oxidoreductase (A-specific) | 15-methyl-trans-hexa-dec-2-enoyl-ACP + H+ + NADPH → 15-methyl-hexa-decanoyl-ACP + NADP+ | cytosol | - | unknown gene | -
4-methyl-3-oxo-hexanoyl-ACPmalonyl-[acyl-carrier-protein] C-acyltransferase (decarboxylating) | 2-methylbutanoyl-ACP,2-methylbutyryl-ACP + H+ + Malonyl-[acyl-carrier protein] → 4-methyl-3-oxo-hexanoyl-ACP + acyl carrier protein + CO2 | cytosol | - | unknown gene | -
4-methyl-3-oxo-hexanoyl-ACPNADP+ oxidoreductase | 4-methyl-3-oxo-hexanoyl-ACP + H+ + NADPH ⇌ 4-methyl-3-hydroxy-hexanoyl-ACP + NADP+ | cytosol | - | g.206992.CDS.1275 or g.206992.CDS.1184 | -
4-methyl-3-hydroxy-hexanoyl-ACP hydro-lyase | 4-methyl-3-hydroxy-hexanoyl-ACP → 4-methyl-trans-hex-2-enoyl-ACP + H2O | cytosol | - | unknown gene | -
4mthex2eACP[c][e]:nad[c]P+ oxidoreductase (A-specific) | 4-methyl-trans-hex-2-enoyl-ACP + H+ + NADPH → 4-methyl-hexanoyl-ACP + NADP+ | cytosol | - | unknown gene | -
4-methyl-hexanoyl-ACPmalonyl-[acyl-carrier-protein] C-acyltransferase (decarboxylating) | 4-methyl-hexanoyl-ACP + H+ + Malonyl-[acyl-carrier protein] → 6-methyl-3-oxo-octanoyl-ACP + acyl carrier protein + CO2 | cytosol | - | unknown gene | -
6-methyl-3-oxo-octanoyl-ACPNADP+ oxidoreductase | 6-methyl-3-oxo-octanoyl-ACP + H+ + NADPH ⇌ 6-methyl-3-hydroxy-octanoyl-ACP + NADP+ | cytosol | - | g.206992.CDS.1275 or g.206992.CDS.1184 | -
6-methyl-3-hydroxy-octanoyl-ACP hydro-lyase | 6-methyl-3-hydroxy-octanoyl-ACP → 6-methyl-trans-oct-2-enoyl-ACP + H2O | cytosol | - | unknown gene | -
6-methyl-trans-oct-2-enoyl-ACPNAD+ oxidoreductase (A-specific) | 6-methyl-trans-oct-2-enoyl-ACP + H+ + NADH → 6-methyl-octanoyl-ACP + NAD+ | cytosol | - | unknown gene | -
6-methyl-octanoyl-ACPmalonyl-[acyl-carrier-protein] C-acyltransferase (decarboxylating) | 6-methyl-octanoyl-ACP + H+ + Malonyl-[acyl-carrier protein] → 8-methyl-3-oxo-decanoyl-ACP + acyl carrier protein + CO2 | cytosol | - | unknown gene | -
8-methyl-3-oxo-decanoyl-ACPNADP+ oxidoreductase | 8-methyl-3-oxo-decanoyl-ACP + H+ + NADPH ⇌ 8-methyl-3-hydroxy-decanoyl-ACP + NADP+ | cytosol | - | g.206992.CDS.1184 or g.206992.CDS.1275 | -
8-methyl-3-hydroxy-decanoyl-ACP hydro-lyase | 8-methyl-3-hydroxy-decanoyl-ACP → 8-methyl-trans-dec-2-enoyl-ACP + H2O | cytosol | - | unknown gene | -
8-methyl-trans-dec-2-enoyl-ACPNAD+ oxidoreductase (A-specific) | 8-methyl-trans-dec-2-enoyl-ACP + H+ + NADH → 8-methyl-decanoyl-ACP + NAD+ | cytosol | - | unknown gene | -
8-methyl-decanoyl-ACPmalonyl-[acyl-carrier-protein] C-acyltransferase (decarboxylating) | 8-methyl-decanoyl-ACP + H+ + Malonyl-[acyl-carrier protein] → 10-methyl-3-oxo-dodecanoyl-ACP + acyl carrier protein + CO2 | cytosol | - | unknown gene | -
10-methyl-3-oxo-dodecanoyl-ACPNADP+ oxidoreductase | 10-methyl-3-oxo-dodecanoyl-ACP + H+ + NADPH ⇌ 10-methyl-3-hydroxy-dodecanoyl-ACP + NADP+ | cytosol | - | g.206992.CDS.1184 or g.206992.CDS.1275 | -
10-methyl-3-hydroxy-dodecanoyl-ACP hydro-lyase | 10-methyl-3-hydroxy-dodecanoyl-ACP → 10-methyl-trans-dodec-2-enoyl-ACP + H2O | cytosol | - | unknown gene | -
10mtddec2eACP[c][e]:nad[c]P+ oxidoreductase (A-specific) | 10-methyl-trans-dodec-2-enoyl-ACP + H+ + NADPH → 10-methyl-dodecanoyl-ACP + NADP+ | cytosol | - | unknown gene | -
10-methyl-dodecanoyl-ACPmalonyl-[acyl-carrier-protein] C-acyltransferase (decarboxylating) | 10-methyl-dodecanoyl-ACP + H+ + Malonyl-[acyl-carrier protein] → 12-methyl-3-oxo-tetra-decanoyl-ACP + acyl carrier protein + CO2 | cytosol | - | unknown gene | -
12-methyl-3-oxo-tetra-decanoyl-ACPNADP+ oxidoreductase | 12-methyl-3-oxo-tetra-decanoyl-ACP + H+ + NADPH ⇌ 12-methyl-3-hydroxy-tetra-decanoyl-ACP + NADP+ | cytosol | - | g.206992.CDS.1184 or g.206992.CDS.1275 | -
12-methyl-3-hydroxy-tetra-decanoyl-ACP hydro-lyase | 12-methyl-3-hydroxy-tetra-decanoyl-ACP → 12-methyl-trans-tetra-dec-2-enoyl-ACP + H2O | cytosol | - | unknown gene | -
12-methyl-trans-tetra-dec-2-enoyl-ACPNAD+ oxidoreductase (A-specific) | 12-methyl-trans-tetra-dec-2-enoyl-ACP + H+ + NADH → 12-methyl-tetra-decanoyl-ACP + NAD+ | cytosol | - | unknown gene | -
12-methyl-tetra-decanoyl-ACPmalonyl-[acyl-carrier-protein] C-acyltransferase (decarboxylating) | 12-methyl-tetra-decanoyl-ACP + H+ + Malonyl-[acyl-carrier protein] → 14-methyl-3-oxo-hexa-decanoyl-ACP + acyl carrier protein + CO2 | cytosol | - | unknown gene | -
14-methyl-3-oxo-hexa-decanoyl-ACPNADP+ oxidoreductase | 14-methyl-3-oxo-hexa-decanoyl-ACP + H+ + NADPH ⇌ 14-methyl-3-hydroxy-hexa-decanoyl-ACP + NADP+ | cytosol | - | g.206992.CDS.1184 or g.206992.CDS.1275 | -
14-methyl-3-hydroxy-hexa-decanoyl-ACP hydro-lyase | 14-methyl-3-hydroxy-hexa-decanoyl-ACP → 14-methyl-trans-hexa-dec-2-enoyl-ACP + H2O | cytosol | - | unknown gene | -
14mtpalm2eACP[c][e]:nad[c]P+ oxidoreductase (A-specific) | 14-methyl-trans-hexa-dec-2-enoyl-ACP + H+ + NADPH → 14-methyl-hexa-decanoyl-ACP + NADP+ | cytosol | - | unknown gene | -
3-hydroxyacyl-CoA ((R)-3-hydroxybutanoyl-CoA) | (R)-3-hydroxybutanoyl-CoA(4-) ⇌ crotonoyl-CoA(4-) + H2O | cytosol | - | g.206992.CDS.1634 | -
3-hydroxyacyl-CoA dehydrogenase (acetoacetyl-CoA) | Acetoacetyl-CoA + H+ + NADH ⇌ (S)-3-hydroxybutanoyl-CoA(4-) + NAD+ | cytosol | 1.1.1.35 | (unknown gene and (g.206992.CDS.1062 or g.206992.CDS.455)) or (g.206992.CDS.1062 or g.206992.CDS.455) | -
3-hydroxyacyl-CoA dehydrogenase (3-oxohexanoyl-CoA) | 3-Oxohexanoyl-CoA + H+ + NADH ⇌ (S)-3-Hydroxyhexanoyl-CoA + NAD+ | cytosol | 1.1.1.211, 1.1.1.35 | (unknown gene and (g.206992.CDS.455 or g.206992.CDS.1062)) or (g.206992.CDS.1062 or g.206992.CDS.455) | -
3-hydroxyacyl-CoA dehydrogenase (3-oxooctanoyl-CoA) | 3-Oxooctanoyl-CoA + H+ + NADH ⇌ (S)-3-Hydroxyoctanoyl-CoA + NAD+ | cytosol | 1.1.1.211, 1.1.1.35 | (unknown gene and (g.206992.CDS.1062 or g.206992.CDS.455)) or (g.206992.CDS.455 or g.206992.CDS.1062) | -
3-hydroxyacyl-CoA dehydrogenase (3-oxodecanoyl-CoA) | 3-Oxodecanoyl-CoA + H+ + NADH ⇌ (S)-3-Hydroxydecanoyl-CoA + NAD+ | cytosol | 1.1.1.211, 1.1.1.35 | (unknown gene and (g.206992.CDS.455 or g.206992.CDS.1062)) or (g.206992.CDS.1062 or g.206992.CDS.455) | -
3-hydroxyacyl-CoA dehydrogenase (3-oxododecanoyl-CoA) | 3-Oxododecanoyl-CoA + H+ + NADH ⇌ (S)-3-Hydroxydodecanoyl-CoA + NAD+ | cytosol | 1.1.1.211, 1.1.1.35 | ((g.206992.CDS.1062 or g.206992.CDS.455) and unknown gene) or (g.206992.CDS.1062 or g.206992.CDS.455) | -
3-hydroxyacyl-CoA dehydrogenase (3-oxotetradecanoyl-CoA) | 3-Oxotetradecanoyl-CoA + H+ + NADH ⇌ (S)-3-Hydroxytetradecanoyl-CoA + NAD+ | cytosol | 1.1.1.211, 1.1.1.35 | (unknown gene and (g.206992.CDS.1062 or g.206992.CDS.455)) or (g.206992.CDS.455 or g.206992.CDS.1062) | -
3-hydroxyacyl-CoA dehydrogenase (3-oxohexadecanoyl-CoA) | 3-oxopalmitoyl-CoA(4-) + H+ + NADH ⇌ (S)-3-Hydroxyhexadecanoyl-CoA + NAD+ | cytosol | 1.1.1.211, 1.1.1.35 | ((g.206992.CDS.1062 or g.206992.CDS.455) and unknown gene) or (g.206992.CDS.455 or g.206992.CDS.1062) | -
3-hydroxyacyl-CoA dehydrogenase (2-Methylacetoacetyl-CoA) | (2S,3S)-3-hydroxy-2-methylbutanoyl-CoA(4-) + NAD+ ⇌ 2-methylacetoacetyl-CoA(4-) + H+ + NADH | cytosol | 1.1.1.178, 1.1.1.35 | ((g.206992.CDS.455 or g.206992.CDS.1062) and unknown gene) or (g.206992.CDS.1062 or g.206992.CDS.455) | -
3-hydroxyadipyl-CoA dehydrogenase (NADH) | (3S)-3-Hydroxyadipyl-CoA + NAD+ → H+ + NADH + 3-Oxoadipyl-CoA | cytosol | 1.1.1.157, 1.1.1.35 | (unknown gene and (g.206992.CDS.455 or g.206992.CDS.1062)) or (g.206992.CDS.455 or g.206992.CDS.1062) | -

Subsystem: Fatty acid synthesis